A KEGG organism pathway
Organism: Haemophilus influenzae C486 (Prokaryotes > Bacteria > other Gammaproteobacteria > Haemophilus)
Genes are placed on KEGG's reference pathway by orthology. The organism may not use every step.

Reactions
* L-Alanine <=> D-Alanine (R00401, EC 5.1.1.1). Catalysed by alanine racemase: alr (NTHIC486_01132).
* D-Alanine => D-Alanyl-D-alanine. ATP + 2 D-Alanine <=> ADP + Orthophosphate + D-Alanyl-D-alanine (R01150, EC 6.3.2.4). Catalysed by D-alanine-D-alanine ligase: ddlB (NTHIC486_01602).
* D-Glutamate => UDP-N-acetylmuramoyl-L-alanyl-D-glutamate. ATP + UDP-N-acetylmuramoyl-L-alanine + D-Glutamate <=> ADP + Orthophosphate + UDP-N-acetylmuramoyl-L-alanyl-D-glutamate (R02783, EC 6.3.2.9). Catalysed by UDP-N-acetylmuramoylalanine--D-glutamate ligase: murD (NTHIC486_01606).
* L-Glutamate <=> D-Glutamate (R00260, EC 5.1.1.3). Catalysed by glutamate racemase: murI (NTHIC486_01048).
* LL-2,6-Diaminoheptanedioate <=> meso-2,6-Diaminoheptanedioate (R02735, EC 5.1.1.7). Catalysed by diaminopimelate epimerase: dapF (NTHIC486_00233).
* meso-2,6-Diaminoheptanedioate => L-Lysine. meso-2,6-Diaminoheptanedioate <=> L-Lysine + CO2 (R00451, EC 4.1.1.20). Catalysed by diaminopimelate decarboxylase: lysA (NTHIC486_00257).

Name of this pathway: D-Amino acid metabolism - Haemophilus influenzae C486
KEGG pathway hic00470
Class: Metabolism > Metabolism of other amino acids
